Tricarboxylic acid cycle and glyoxylate/dicarboxylate metabolism in Homo sapiens
Subsystem of blankName (saracardoso/Metabolic_Models), a genome-scale metabolic model of Homo sapiens. It holds 47 reactions and 53 genes.

- H+ + oxalosuccinate → AKG + CO2 in the cytosol. MAR04111 (EC 1.1.1.42), encoded by IDH1 or IDH2. PMID 16489927, 9866202.
- H+ + oxalosuccinate → AKG + CO2 in the mitochondria. MAR04112 (EC 1.1.1.42), encoded by IDH1 or IDH2. PMID 16489927, 9866202.
- AKG + H+ + thiamin-PP → 3-carboxy-1-hydroxypropyl-ThPP + CO2 in the mitochondria. MAR04209 (EC 1.2.4.2), encoded by OGDH or DHTKD1 or OGDHL. PMID 10676873, 3207422. Closed in the default model.
- 3-carboxy-1-hydroxypropyl-ThPP + lipoamide → S-succinyldihydrolipoamide + thiamin-PP in the mitochondria. MAR06413 (EC 1.2.4.2), encoded by OGDH or DHTKD1 or OGDHL. PMID 10676873. Closed in the default model.
- CoA + S-succinyldihydrolipoamide ⇌ dihydrolipoamide + succinyl-CoA in the mitochondria. MAR06414 (EC 2.3.1.61), encoded by DLST. PMID 8076640, 9620315.
- acetoacetate + succinyl-CoA → acetoacetyl-CoA + succinate in the mitochondria. MAR03787 (EC 2.8.3.5), encoded by OXCT1 or OXCT2. PMID 8751852. Closed in the default model.
- CoA + GTP + succinate ⇌ GDP + Pi + succinyl-CoA in the mitochondria. MAR04147 (EC 6.2.1.4), encoded by (SUCLG1 and SUCLG2) or (SUCLA2 and SUCLG1). PMID 2943604, 3422742, 3956747, 9765291.
- ADP + Pi + succinyl-CoA ⇌ ATP + CoA + succinate in the mitochondria. MAR04152 (EC 6.2.1.5), encoded by (SUCLG1 and SUCLG2) or (SUCLA2 and SUCLG1). PMID 2943604, 3956747, 9765291.
- fumarate + ubiquinol ⇌ succinate + ubiquinone in the mitochondria. MAR04652 (EC 1.3.5.1), encoded by SDHA and SDHB and SDHC and SDHD. PMID 2843227.
- FADH2 + fumarate ⇌ FAD + succinate in the mitochondria. MAR08743 (EC 1.3.5.1), encoded by SDHA and SDHB and SDHC and SDHD.
- AKG + CoA + NAD+ → CO2 + NADH + succinyl-CoA in the mitochondria. MAR05297 (EC 1.2.4.2), encoded by DLD and OGDH and DLST. PMID 18004749, 18206986, 3207422.
- AKG + H+ + lipoamide → CO2 + S-succinyldihydrolipoamide in the mitochondria. MAR06411 (EC 1.2.4.2), encoded by OGDH or DHTKD1 or OGDHL. PMID 10676873.
- H+ + oxalosuccinate → AKG + CO2 in the peroxisome. MAR04113 (EC 1.1.1.42), encoded by IDH1 or IDH2. PMID 16489927, 9866202.
- ATP + citrate + CoA → acetyl-CoA + ADP + OAA + Pi in the cytosol. MAR04149 (EC 2.3.3.8), encoded by ACLY. PMID 1371749, 7417478. Closed in the default model.
- H+ + NADH + OAA → malate + NAD+ in the cytosol. MAR04139 (EC 1.1.1.37), encoded by MDH1 or MDH1B. PMID 6625603, 7305925. Closed in the default model.
- fumarate + H2O ⇌ malate in the cytosol. MAR04408 (EC 4.2.1.2), encoded by FH. PMID 7287666.
- fumarate + H2O ⇌ malate in the mitochondria. MAR04410 (EC 4.2.1.2), encoded by FH. PMID 7287666.
- H+ + NADH + OAA ⇌ malate + NAD+ in the mitochondria. MAR04141 (EC 1.1.1.37), encoded by MDH2. PMID 6625603, 7305925.
- citrate ⇌ isocitrate in the cytosol. MAR04454 (EC 4.2.1.3), encoded by ACO1 or IREB2. PMID 15263083, 16511074.
- isocitrate + NADP+ → AKG + CO2 + NADPH in the cytosol. MAR00710 (EC 1.1.1.42), encoded by IDH1 or IDH2. PMID 10521434, 15173171.
- H+ + NADPH + oxalosuccinate ⇌ isocitrate + NADP+ in the cytosol. MAR04585 (EC 1.1.1.42), encoded by IDH1 or IDH2. PMID 10521434, 16489927, 9866202.
- cis-aconitate + H2O ⇌ citrate in the mitochondria. MAR04458 (EC 4.2.1.3), encoded by ACO2 or ACO1. PMID 15263083, 16511074.
- citrate + CoA + H+ ⇌ acetyl-CoA + H2O + OAA in the mitochondria. MAR04145 (EC 2.3.3.1, 2.3.3.3), encoded by CS. PMID 12549038.
- citrate ⇌ isocitrate in the mitochondria. MAR04456 (EC 4.2.1.3), encoded by ACO2 or ACO1. PMID 15263083, 16511074.
- isocitrate + NAD+ → AKG + CO2 + NADH in the mitochondria. MAR03957 (EC 1.1.1.41), encoded by IDH3G or IDH3B or IDH3A.
- isocitrate + NADP+ → AKG + CO2 + NADPH in the mitochondria. MAR03958 (EC 1.1.1.42), encoded by IDH1 or IDH2.
- H+ + NADPH + oxalosuccinate ⇌ isocitrate + NADP+ in the mitochondria. MAR04586 (EC 1.1.1.42), encoded by IDH1 or IDH2. PMID 10521434, 16489927, 9866202.
- H+ + NADH + oxalosuccinate ⇌ isocitrate + NAD+ in the mitochondria. MAR04588 (EC 1.1.1.42), encoded by IDH1 or IDH2. PMID 10521434, 16489927, 18484410, 9866202.
- cis-aconitate + H2O ⇌ isocitrate in the mitochondria. MAR04589 (EC 4.2.1.3), encoded by ACO2 or ACO1. PMID 15263083, 16511074.
- citrate → acetate + OAA in the mitochondria. MAR05294 (EC 4.1.-.-), encoded by CLYBL. PMID 11741334.
- H+ + hydroxypyruvate + NADPH → glycerate + NADP+ in the cytosol. MAR04465 (EC 1.1.1.79, 1.1.1.81), encoded by GRHPR. PMID 2689175, 4835376, 8120891, 9463747.
- ATP + glycerate → 2-phospho-D-glycerate + ADP + H+ in the cytosol. MAR08781, no gene assigned. Closed in the default model.
- H+ + NADPH + oxalosuccinate ⇌ isocitrate + NADP+ in the peroxisome. MAR04587 (EC 1.1.1.42), encoded by IDH1 or IDH2. PMID 10521434, 16489927, 9866202.
- glycolate + O2 → glyoxalate + H2O2 in the peroxisome. MAR07706 (EC 1.1.3.15), encoded by HAO1 or HAO2. Closed in the default model.
- glyoxalate + H2O + O2 → H+ + H2O2 + oxalate in the peroxisome. MAR07704 (EC 1.1.3.15), encoded by HAO1 or HAO2. Closed in the default model.
- ATP + D-xylulose → ADP + D-xylulose-1-phosphate + H+ in the cytosol. MAR08772 (EC 2.7.1.3), encoded by KHK.
- D-xylulose-1-phosphate ⇌ DHAP + glycolaldehyde in the cytosol. MAR08773 (EC 4.1.2.13), encoded by ALDOC or ALDOB or ALDOA or LOC112694756.
- glycolaldehyde + H2O + NAD+ → glycolate + 2 H+ + NADH in the cytosol. MAR08775 (EC 1.2.1.4, 1.2.1.5), encoded by ALDH3B1 or ALDH3A2 or ALDH3A1 or ALDH3B2 or ALDH9A1 or ALDH7A1 or ALDH1A3.
- H+ + hydroxypyruvate → CO2 + glycolaldehyde in the cytosol. MAR08774, no gene assigned. Closed in the default model.
- H+ + hydroxypyruvate → CO2 + glycolaldehyde in the mitochondria. MAR08777, no gene assigned. Closed in the default model.
- glycolaldehyde + H2O + NAD+ → glycolate + 2 H+ + NADH in the mitochondria. MAR08778 (EC 1.2.1.3), encoded by ALDH3A2 or ALDH2 or ALDH1B1 or ALDH9A1 or ALDH7A1. Closed in the default model.
- glyoxalate + H+ + NADPH → glycolate + NADP+ in the mitochondria. MAR08779, encoded by GRHPR.
- glyoxalate + H2O + NAD+ → 2 H+ + NADH + oxalate in the cytosol. MAR08780 (EC 1.1.1.27), encoded by LDHB or UEVLD or LDHC or LDHAL6A or LDHD or LDHAL6B.
- H+ + hydroxypyruvate + NADH → glycerate + NAD+ in the cytosol. MAR08782 (EC 1.1.1.79, 1.1.1.81), encoded by GRHPR.
- 3 H+ + 2 hydroxypyruvate + NADH → NAD+ + 2 (S)-Glycerate in the cytosol. Hydroxypyruvate Reductase (NADH) (EC 1.1.1.27), encoded by (LDHB and LDHA) or LDHB or LDHA or LDHC or LDHAL6A or LDHD or LDHAL6B. PMID 14635115, 5635456.
- NAD+ + malate → H+ + NADH + OAA in the peroxisome. Malate Dehydrogenase, Peroxisomal, no gene assigned. PMID 17173541. Closed in the default model.
- citrate → acetate + OAA in the cytosol. Citrate Lyase (EC 4.1.3.6), encoded by CLYBL. PMID 11741334.

Genes: IDH1, IDH2, OXCT1, OXCT2, IDH3G, IDH3B, IDH3A, MDH1, MDH1B, MDH2, CS, SUCLG1, SUCLG2, SUCLA2, ACLY, OGDH, DHTKD1, OGDHL, FH, ACO1, IREB2, ACO2, GRHPR, SDHA, SDHB, SDHC, SDHD, CLYBL, DLD, DLST, HAO1, HAO2, KHK, ALDOC, ALDOB, ALDOA, LOC112694756, ALDH3B1, ALDH3A2, ALDH3A1, ALDH3B2, ALDH9A1, ALDH7A1, ALDH1A3, ALDH2, ALDH1B1, LDHB, UEVLD, LDHC, LDHAL6A, LDHD, LDHAL6B, LDHA